Transport in Syntrophothermus lipocalidus DSM 12680
Subsystem of KBase model GCF_000092405.1, a genome-scale metabolic model of Syntrophothermus lipocalidus DSM 12680. It holds 42 reactions and 16 genes.
The model file names no subsystems; reactions are grouped by the subsystem or pathway that their identifiers have in BiGG, VMH, KEGG or MetaCyc, so a group may be only a fragment of its pathway.

- H2O [cytosol] + ATP [cytosol] + Pb [cytosol] → ADP [cytosol] + Phosphate [cytosol] + H+ [cytosol] + Pb [extracellular space]. Lead (Pb+2) ABC transporter, encoded by SLIP_RS03945 and SLIP_RS08255.
- H2O [cytosol] + ATP [cytosol] + L-alanylglycine [extracellular space] → ADP [cytosol] + Phosphate [cytosol] + H+ [cytosol] + L-alanylglycine [cytosol]. oligopeptide-transporting ATPase (EC 3.6.3.23, 3.A.1.5.-), encoded by SLIP_RS08410.
- H2O [cytosol] + ATP [cytosol] + ala-L-Thr-L [extracellular space] → ADP [cytosol] + Phosphate [cytosol] + H+ [cytosol] + ala-L-Thr-L [cytosol]. Dipeptide transport via ABC system (ala-thr) (EC 3.A.1.5.-), encoded by SLIP_RS08410.
- PPi [cytosol] + H+ [cytosol] → PPi [extracellular space] + H+ [extracellular space]. phosphate ABC transporter permease protein, encoded by SLIP_RS03340.
- H2O [cytosol] + ATP [cytosol] + ala-L-glu-L [extracellular space] → ADP [cytosol] + Phosphate [cytosol] + H+ [cytosol] + ala-L-glu-L [cytosol]. Dipeptide transport via ABC system (ala-glu) (EC 3.A.1.5.-), encoded by SLIP_RS08410.
- H2O [cytosol] + ATP [cytosol] + Cys-Gly [extracellular space] → ADP [cytosol] + Phosphate [cytosol] + H+ [cytosol] + Cys-Gly [cytosol]. oligopeptide-transporting ATPase (EC 3.6.3.23, 3.A.1.5.-), encoded by SLIP_RS08410.
- NH3 [extracellular space] ⇌ NH3 [cytosol]. Ammonia transport via diffusion, encoded by SLIP_RS07810 and SLIP_RS10490.
- H2O [cytosol] + ATP [cytosol] + hexanesulfonate [extracellular space] → ADP [cytosol] + Phosphate [cytosol] + H+ [cytosol] + hexanesulfonate [cytosol]. hexanesulfonate transport via ABC system, encoded by SLIP_RS05035.
- H2O [cytosol] + ATP [cytosol] + Gly-Met [extracellular space] → ADP [cytosol] + Phosphate [cytosol] + H+ [cytosol] + Gly-Met [cytosol]. oligopeptide-transporting ATPase (EC 3.6.3.23, 3.A.1.5.-), encoded by SLIP_RS08410.
- H2O [cytosol] + ATP [cytosol] + Choline sulfate [extracellular space] → ADP [cytosol] + Phosphate [cytosol] + H+ [cytosol] + Choline sulfate [cytosol]. Choline ABC transport, encoded by SLIP_RS03100 and SLIP_RS03095.
- H2O [cytosol] + ATP [cytosol] + ala-L-asp-L [extracellular space] → ADP [cytosol] + Phosphate [cytosol] + H+ [cytosol] + ala-L-asp-L [cytosol]. oligopeptide-transporting ATPase (EC 3.6.3.23, 3.A.1.5.-), encoded by SLIP_RS08410.
- H2O [cytosol] + ATP [cytosol] + Gly-Phe [extracellular space] → ADP [cytosol] + Phosphate [cytosol] + H+ [cytosol] + Gly-Phe [cytosol]. Gly-Phe ABC transporters (EC 3.A.1.5.-), encoded by SLIP_RS08410.
- H2O [cytosol] + ATP [cytosol] + Gly-Cys [extracellular space] → ADP [cytosol] + Phosphate [cytosol] + H+ [cytosol] + Gly-Cys [cytosol]. Gly-Cys ABC transporters (EC 3.A.1.5.-), encoded by SLIP_RS08410.
- H2O [cytosol] + ATP [cytosol] + Gly-Gln [extracellular space] → ADP [cytosol] + Phosphate [cytosol] + H+ [cytosol] + Gly-Gln [cytosol]. oligopeptide-transporting ATPase (EC 3.6.3.23, 3.A.1.5.-), encoded by SLIP_RS08410.
- H2O [cytosol] + ATP [cytosol] + Vitamin B12r [extracellular space] → ADP [cytosol] + Phosphate [cytosol] + H+ [cytosol] + Vitamin B12r [cytosol]. ATP phosphohydrolase (vitamin B12-importing) (EC 3.6.3.33), encoded by SLIP_RS07235 and SLIP_RS07240 and SLIP_RS07245.
- Arsenate [cytosol] → Arsenate [extracellular space]. Arsenate transporter, encoded by SLIP_RS08395.
- Phosphate [cytosol] + H+ [cytosol] → Phosphate [extracellular space] + H+ [extracellular space]. Inorganic phosphate transporter (EC 2.A.20.-.-), encoded by SLIP_RS03340.
- H2O [cytosol] + ATP [cytosol] + Gly-Tyr [extracellular space] → ADP [cytosol] + Phosphate [cytosol] + H+ [cytosol] + Gly-Tyr [cytosol]. Gly-Try ABC transporters (EC 3.A.1.5.-), encoded by SLIP_RS08410.
- Co2+ [cytosol] ⇌ Co2+ [extracellular space]. cobalt transport in/out via permease (no H+), encoded by SLIP_RS06790.
- H2O [cytosol] + ATP [cytosol] + Ala-Leu [extracellular space] → ADP [cytosol] + Phosphate [cytosol] + H+ [cytosol] + Ala-Leu [cytosol]. oligopeptide-transporting ATPase (EC 3.6.3.23, 3.A.1.5.-), encoded by SLIP_RS08410.
- H2O [cytosol] + ATP [cytosol] + Nitrate [extracellular space] → ADP [cytosol] + Phosphate [cytosol] + H+ [cytosol] + Nitrate [cytosol]. nitrate-transporting ATPase (EC 3.6.3.26, 7.3.2.e), encoded by SLIP_RS05045.
- H2O [cytosol] + ATP [cytosol] + L-Cysteate [extracellular space] → ADP [cytosol] + Phosphate [cytosol] + H+ [cytosol] + L-Cysteate [cytosol]. cysteate transport via ABC system, encoded by SLIP_RS05035.
- H2O [cytosol] + ATP [cytosol] + gly-asp-L [extracellular space] → ADP [cytosol] + Phosphate [cytosol] + H+ [cytosol] + gly-asp-L [cytosol]. oligopeptide-transporting ATPase (EC 3.6.3.23), encoded by SLIP_RS08410.
- H2O [cytosol] + ATP [cytosol] + MOPS [extracellular space] → ADP [cytosol] + Phosphate [cytosol] + H+ [cytosol] + MOPS [cytosol]. MOPS transport via ABC system, encoded by SLIP_RS05035.
- H2O [cytosol] + ATP [cytosol] + gly-pro-L [extracellular space] → ADP [cytosol] + Phosphate [cytosol] + H+ [cytosol] + gly-pro-L [cytosol]. Dipeptide transport via ABC system (gly-pro-L) (EC 3.A.1.5.-), encoded by SLIP_RS08410.
- H2O [cytosol] + ATP [cytosol] + Gly-Leu [extracellular space] → ADP [cytosol] + Phosphate [cytosol] + H+ [cytosol] + Gly-Leu [cytosol]. Gly-Leu ABC transporters (EC 3.A.1.5.-), encoded by SLIP_RS08410.
- H2O [cytosol] + ATP [cytosol] + BIOT [extracellular space] → ADP [cytosol] + Phosphate [cytosol] + H+ [cytosol] + BIOT [cytosol]. Biotin ABC transporter, encoded by SLIP_RS00730.
- O2 [extracellular space] ⇌ O2 [cytosol]. O2 transport via diffusion, no gene assigned.
- H2O [cytosol] + ATP [cytosol] + Vitamin B12 [extracellular space] → ADP [cytosol] + Phosphate [cytosol] + H+ [cytosol] + Vitamin B12 [cytosol]. Vitamin ABC transport, encoded by SLIP_RS07235 and SLIP_RS07240 and SLIP_RS07245.
- H2O [cytosol] + ATP [cytosol] + gly-glu-L [extracellular space] → ADP [cytosol] + Phosphate [cytosol] + H+ [cytosol] + gly-glu-L [cytosol]. Dipeptide transport via ABC system (gly-glu), encoded by SLIP_RS08410.
- H2O [cytosol] + ATP [cytosol] + Ala-Gln [extracellular space] → ADP [cytosol] + Phosphate [cytosol] + H+ [cytosol] + Ala-Gln [cytosol]. oligopeptide-transporting ATPase (EC 3.6.3.23, 3.A.1.5.-), encoded by SLIP_RS08410.
- H2O [cytosol] + ATP [cytosol] + met-L-ala-L [extracellular space] → ADP [cytosol] + Phosphate [cytosol] + H+ [cytosol] + met-L-ala-L [cytosol]. Dipeptide transport via ABC system (met-ala) (EC 3.A.1.5.-), encoded by SLIP_RS08410.
- H2O [cytosol] + ATP [cytosol] + gly-asn-L [extracellular space] → ADP [cytosol] + Phosphate [cytosol] + H+ [cytosol] + gly-asn-L [cytosol]. Dipeptide transport via ABC system (gly-asn) (EC 3.A.1.5.-), encoded by SLIP_RS08410.
- H2O [cytosol] + ATP [cytosol] + Ala-His [extracellular space] → ADP [cytosol] + Phosphate [cytosol] + H+ [cytosol] + Ala-His [cytosol]. oligopeptide-transporting ATPase (EC 3.6.3.23, 3.A.1.5.-), encoded by SLIP_RS08410.
- CO2 [extracellular space] ⇌ CO2 [cytosol]. CO2 transporter via diffusion, no gene assigned.
- Sulfate [extracellular space] + H+ [extracellular space] → Sulfate [cytosol] + H+ [cytosol]. sulfate transport in via proton symport (EC 2.A.53.-.-), no gene assigned.
- Cl- [extracellular space] → Cl- [cytosol]. chlorideion transport out via diffusion, no gene assigned.
- N2 [cytosol] → N2 [extracellular space]. Nitrogen exchange, diffusion, no gene assigned.
- H2O [cytosol] + ATP [cytosol] + Cu2+ [extracellular space] → ADP [cytosol] + Phosphate [cytosol] + Cu2+ [cytosol] + H+ [cytosol]. Copper transport via ABC system, encoded by SLIP_RS03945 and SLIP_RS08255.
- H2O [cytosol] + ATP [cytosol] + Cu2+ [cytosol] → ADP [cytosol] + Phosphate [cytosol] + Cu2+ [extracellular space] + H+ [cytosol]. Copper-transporting ATPase (EC 3.6.3.-, 3.6.3.4, 3.A.3.-.-), encoded by SLIP_RS08255 and SLIP_RS03945.
- H2O [cytosol] + ATP [cytosol] + Mg [extracellular space] → ADP [cytosol] + Phosphate [cytosol] + H+ [cytosol] + Mg [cytosol]. Mg2+-importing ATPase (EC 3.6.3.2, 7.2.2.m), no gene assigned.
- Mg [cytosol] ⇌ Mg [extracellular space]. magnesium transport in/out via permease (no H+) (EC 1.A.35.-.-), encoded by SLIP_RS06790.